One subsystem of EMBL GEMs Photobacterium damselae subsp damselae KC Na 1, a genome-scale metabolic model of Photobacterium damselae subsp damselae KC Na 1: 4 reactions and 7 genes.
The model file names no subsystems; reactions are grouped by the subsystem or pathway that their identifiers have in BiGG, VMH, KEGG or MetaCyc, so a group may be only a fragment of its pathway.

1. Methylglyoxal synthase, EC 4.2.3.3
   Dihydroxyacetone phosphate => Methylglyoxal + Phosphate  (cytosol)
   Genes: WP_036763522.1 (can also be spontaneous)

2. D-Lactaldehyde:NAD+ 1-oxidoreductase, EC 1.1.1.79
   H+ + Methylglyoxal + NADH => D-Lactaldehyde + NAD+  (cytosol)
   Genes: WP_005301112.1

3. Lactoylglutathione lyase, EC 4.4.1.5
   Reduced glutathione + Methylglyoxal => (R)-S-Lactoylglutathione  (cytosol)
   Genes: WP_068968418.1 or WP_086366813.1 or WP_086367943.1

4. Hydroxyacylglutathione hydrolase, EC 3.1.2.6
   H2O + (R)-S-Lactoylglutathione => Reduced glutathione + H+ + D-Lactate  (cytosol)
   Genes: WP_068945859.1 or WP_086367395.1

Subsystem: Methylglyoxal Metabolism